One subsystem of EMBL GEMs Corynebacterium ureicelerivorans IMMIB RIV 2301, a genome-scale metabolic model of Corynebacterium ureicelerivorans IMMIB RIV 2301: 4 reactions.
The model file names no subsystems; reactions are grouped by the subsystem or pathway that their identifiers have in BiGG, VMH, KEGG or MetaCyc, so a group may be only a fragment of its pathway.

1. FAO10
   ATP + 9 CoA + 7 FAD + 8 H2O + 8 NAD+ + Octadecenoate (n-C18:1) → 9 Acetyl-CoA + AMP + 7 FADH2 + 8 H+ + 8 NADH + Diphosphate  (cytosol)

2. Fatty acid synthase  n C120, EC 2.3.1.85
   Decanoate (n-C10:0) + 3 H+ + Malonyl-CoA + 2 NADPH → CO2 + CoA + Dodecanoate (n-C12:0) + H2O + 2 NADP+  (cytosol)

3. FAS200
   3 H+ + Malonyl-CoA + 2 NADPH + Octadecanoate (n-C18:0) → CO2 + CoA + H2O + 2 NADP+ + Arachidic acid  (cytosol)

4. PLCD
   H2O + Phosphatidyl 1D myo inositol → 1,2-Diacyl-sn-glycerol (dihexadecanoyl, n-C16:0) + H+ + 1D-myo-Inositol 1-phosphate  (cytosol)

Subsystem: Fatty Acid Metabolism